One subsystem of 572010.4 (emmamglass/ProbioticsAndWomensHealth), a genome-scale metabolic model of Slackia isoflavoniconvertens: 40 reactions and 31 genes.
The model file names no subsystems; reactions are grouped by the subsystem or pathway that their identifiers have in BiGG, VMH, KEGG or MetaCyc, so a group may be only a fragment of its pathway.
Identifiers like mop:Mesop_5962 are KEGG genes, often of other species, which seem to stand in for this genome's matching genes.

reaction | equation | compartment | EC | gene rule | PMID
(Z)-3-ureidoacrylate-peracid amidohydrolase | (2Z)-3-(carbamoylamino)prop-2-eneperoxoic acid + H2O ⇌ (2Z)-3-aminoprop-2-eneperoxoic acid + Carbamate + H+ | cytosol | 3.5.1.-, 3.5.1.110 | mop:Mesop_5962 | -
Ureidoacrylate Amidohydrolase | (2Z)-3-(carbamoylamino)prop-2-enoate + H2O → (2Z)-3-aminoprop-2-enoate + H+ + Carbamate | cytosol | 3.5.1.110 | mop:Mesop_5962 | -
ODCase | Orotidylic acid + H+ → CO2 + UMP | cytosol | 4.1.1.23 | shi:Shel_11890 | -
Ump Kinase | ATP + H+ + UMP ⇌ ADP + UDP | cytosol | 2.7.4.14, 2.7.4.22, 2.7.4.4 | shi:Shel_23620 or shi:Shel_09660 | -
Rxnqt-4150 | H2O + UMP → Uridine + Phosphate | cytosol | 3.1.3.5 | bih:BIP78_1623 | -
5'-Nucleotidase (Dcmp) | dCMP + H2O → Deoxycytidine + Phosphate | cytosol | 3.1.3.-, 3.1.3.5 | bih:BIP78_1623 | -
Cytidine-5'-Monophosphate Phosphohydrolase | CMP + H2O → Cytidine + Phosphate | cytosol | 3.1.3.5, 3.1.3.91 | bih:BIP78_1623 | -
CARBPSYN-RXN | H2O + 2 ATP + L-Glutamine + H2CO3 → 2 ADP + Phosphate + L-Glutamate + 2 H+ + Carbamoylphosphate | cytosol | 6.3.5.5 | shi:Shel_13230 or haxi:HAALTHF_04080n or nap:C3L23_03640 or shi:Shel_13220 | -
ASPCARBTRANS-RXN | L-Aspartate + Carbamoylphosphate → N-Carbamoyl-L-aspartate + Phosphate + H+ | cytosol | 2.1.3.2 | shi:Shel_11850 | -
Dihydroorotase | H+ + N-Carbamoyl-L-aspartate ⇌ H2O + S-Dihydroorotate | cytosol | 3.5.2.3 | shi:Shel_11860 | -
(S)-Dihydroorotate:Nad+ Oxidoreductase | S-Dihydroorotate + NAD ⇌ Orotate + NADH + H+ | cytosol | 1.3.1.14, 1.3.3.2 | tsu:Tresu_2513 or shi:Shel_11880 | -
OPRT | PPi + H+ + Orotidylic acid ⇌ PRPP + Orotate | cytosol | 2.4.2.10 | aeq:AEQU_1353 | -
UMP diphosphorylase | Uracil + PRPP → UMP + PPi + H+ | cytosol | 2.4.2.9 | caer:CSV91_06990 or ddt:AAY81_06075 | -
Dcmp Aminohydrolase | H2O + H+ + dCMP ⇌ NH3 + dUMP | cytosol | 3.5.4.12 | shi:Shel_21480 | -
5'-Nucleotidase (Dump) | dUMP + H2O → Deoxyuridine + Phosphate | cytosol | 3.1.3.5 | bih:BIP78_1623 | -
deoxyuridine:orthophosphate 2-deoxy-D-ribosyltransferase | Phosphate + Deoxyuridine ⇌ Uracil + deoxyribose-1-phosphate | cytosol | 2.4.2.1, 2.4.2.23, 2.4.2.3 | ols:Olsu_1422 | -
5,10-Methylenetetrahydrofolate,Nadph:Dump C-Methyltransferase | 5-10-Methylenetetrahydrofolate + dUMP + FADH2 ⇌ FAD + Tetrahydrofolate + dTMP | cytosol | 2.1.1.148 | shi:Shel_20020 | -
5'-nucleotidase (dTMP) | dTMP + H2O → Thymidine + Phosphate | cytosol | 3.1.3.35, 3.1.3.5 | bih:BIP78_1623 | -
Thymidylate Kinase | ATP + H+ + dTMP ⇌ dTDP + ADP | cytosol | 2.7.4.12, 2.7.4.13, 2.7.4.9 | shi:Shel_16190 | -
Dtdp Phosphotransferase | ATP + dTDP ⇌ TTP + ADP | cytosol | 2.7.4.6 | shi:Shel_09200 | -
ATP:dUMP phosphotransferase | ATP + H+ + dUMP ⇌ dUDP + ADP | cytosol | 2.7.4.4, 2.7.4.9 | shi:Shel_16190 | -
Dudp Phosphotransferase | ATP + dUDP ⇌ ADP + dUTP | cytosol | 2.7.4.6 | shi:Shel_09200 | -
Dutp Pyrophosphatase | dUTP + H2O → PPi + 2 H+ + dUMP | cytosol | 3.6.1.19, 3.6.1.23 | shi:Shel_10830 or cst:CLOST_0588 or shi:Shel_09130 | -
2'-Deoxyuridine 5'-Triphosphate:Oxydized-Thioredoxin 2'-Oxidoreductase | UTP + trdrd ⇌ H2O + dUTP + trdox | cytosol | 1.17.4.2 | hau:Haur_4766 | -
Thioredoxin Reductase (Nadph) | NADPH + H+ + trdox ⇌ NADP + trdrd | cytosol | 1.6.4.5, 1.8.1.9 | cbac:JI75_02980 or tsm:ASU32_13775 | -
2'-Deoxyuridine 5'-Triphosphate:Oxydized-Thioredoxin 2'-Oxidoreductase | CTP + trdrd ⇌ H2O + dCTP + trdox | cytosol | 1.17.4.2 | hau:Haur_4766 | -
Dcdp Phosphotransferase | ATP + dCDP ⇌ dCTP + ADP | cytosol | 2.7.4.6 | shi:Shel_09200 | -
Cytidine-5'-Monophosphate Phosphoribohydrolase | H2O + CMP ⇌ Cytosine + alpha-D-Ribose 5-phosphate | cytosol | 3.2.2.10 | mec:Q7C_2179 | -
Cytidylate Kinase | ATP + CMP + H+ ⇌ CDP + ADP | cytosol | 2.7.4.14, 2.7.4.25 | shi:Shel_09660 | -
ATP:CDP phosphotransferase | ATP + CDP ⇌ ADP + CTP | cytosol | 2.7.4.6 | shi:Shel_09200 | -
Ctp Diphosphohydrolase (Diphosphate-Forming) | CTP + H2O → PPi + CMP + 2 H+ | cytosol | 3.6.1.-, 3.6.1.65, 3.6.1.8 | meso:BSQ44_15180 | -
Cytidylate Kinase | ATP + H+ + dCMP ⇌ dCDP + ADP | cytosol | 2.7.4.14, 2.7.4.25 | shi:Shel_09660 | -
Beta-ureidopropionase | 3-Ureidopropanoate + H2O + 2 H+ → CO2 + NH3 + beta-Alanine | cytosol | 3.5.1.6 | blz:BLGT_02085 | -
3-Ureidoisobutyrate amidohydrolase | 3-Ureidoisobutyrate + H2O + 2 H+ → L-3-Amino-isobutyrate + CO2 + NH3 | cytosol | 3.5.1.6 | blz:BLGT_02085 | -
Udpglucose Pyrophosphohydrolase | H2O + UDP-glucose → 2 H+ + Glucose-1-phosphate + UMP | cytosol | 3.6.1.45, 3.6.1.8, 3.6.1.9 | meso:BSQ44_15180 | -
ATP:UDP phosphotransferase | ATP + UDP ⇌ ADP + UTP | cytosol | 2.7.4.6 | shi:Shel_09200 | -
CTP synthase | H2O + ATP + L-Glutamine + UTP → ADP + Phosphate + L-Glutamate + CTP + 2 H+ | cytosol | 6.3.4.2 | shi:Shel_08750 | -
Utp:Ammonia Ligase (Adp-Forming) | ATP + NH3 + UTP → ADP + Phosphate + CTP + 2 H+ | cytosol | 6.3.4.2 | shi:Shel_08750 | -
Uridine triphosphate pyrophosphohydrolase | H2O + UTP → PPi + 2 H+ + UMP | cytosol | 3.6.1.19, 3.6.1.8 | meso:BSQ44_15180 | -
Atp:2'-Deoxy-5-Hydroxymethylcytidine-5'-Diphosphate Phosphotransferase | 2'-Deoxy-5-hydroxymethylcytidine-5'-diphosphate + ATP ⇌ 2'-Deoxy-5-hydroxymethylcytidine-5'-triphosphate + ADP | cytosol | 2.7.4.6 | shi:Shel_09200 | -

Genes: mop:Mesop_5962, caer:CSV91_06990, ddt:AAY81_06075, shi:Shel_11890, shi:Shel_23620, shi:Shel_09660, bih:BIP78_1623, shi:Shel_13230, haxi:HAALTHF_04080n, nap:C3L23_03640, shi:Shel_13220, shi:Shel_10830, cst:CLOST_0588, shi:Shel_09130, shi:Shel_21480, shi:Shel_08750, mec:Q7C_2179, blz:BLGT_02085, tsu:Tresu_2513, shi:Shel_11880, shi:Shel_20020, shi:Shel_16190, aeq:AEQU_1353, cbac:JI75_02980, tsm:ASU32_13775, ols:Olsu_1422, meso:BSQ44_15180, shi:Shel_09200, shi:Shel_11850, shi:Shel_11860, hau:Haur_4766

Subsystem: Pyrimidine metabolism